Carotenoid biosynthesis in Methylovorus sp. (strain SIP3-4)
Subsystem of Path2Models BMID000000141948, a genome-scale metabolic model of Methylovorus sp. (strain SIP3-4). It holds 3 reactions and 3 genes.
The model assigns no subsystems; reactions are grouped by the KEGG pathway of their KEGG reaction, so a group may be only a fragment of its pathway. Arrows are two-way because the pipeline did not curate directions.

reaction | equation | compartment | EC | gene rule | PMID
MNXR57020_i: Geranylgeranyl-diphosphate:geranylgeranyl-diphosphate geranylgeranyltransferase | 2 Geranylgeranyl diphosphate <=> diphosphate(3-) + (1R,2R,3R)-prephytoene diphosphate | intracellular | 2.5.1.32, 2.5.1.99 | Msip34_1420 or MetaCyc_GHXQ_1456_MONOMER or MetaCyc_GHXQ_1457_MONOMER | -
MNXR15602_i: prephytoene diphosphate:geranylgeranyl-diphosphate geranylgeranyltransferase | diphosphate(3-) + 15-cis-phytoene <=> (1R,2R,3R)-prephytoene diphosphate | intracellular | 2.5.1.32 | Msip34_1420 or MetaCyc_GHXQ_1456_MONOMER or MetaCyc_GHXQ_1457_MONOMER | -
MNXR8603_i: prephytoene diphosphate:geranylgeranyl-diphosphate geranylgeranyltransferase | diphosphate(3-) + all-trans-phytoene <=> (1R,2R,3R)-prephytoene diphosphate | intracellular | 2.5.1.32, 2.5.1.99 | Msip34_1420 | -